682148.3 (emmamglass/bacterialvaginosis_interactions): Thiamine metabolism
Organism: Gardnerella vaginalis 5-1
7 reactions and 5 genes.
The model file names no subsystems; reactions are grouped by the subsystem or pathway that their identifiers have in BiGG, VMH, KEGG or MetaCyc, so a group may be only a fragment of its pathway.
The model names genes by KEGG entries, such as gva:HMPREF0424_1158. These are probably homologs, not this organism's own genes.

- ATP + 4-Methyl-5--2-hydroxyethyl-thiazole <-> ADP + 4-Methyl-5--2-phosphoethyl-thiazole + H+ in the cytosol. Hydroxyethylthiazole Kinase (EC 2.7.1.50), encoded by gva:HMPREF0424_1158.
- Toxopyrimidine + ATP <-> ADP + H+ + 4-Amino-5-phosphomethyl-2-methylpyrimidine in the cytosol. Hydroxymethylpyrimidine Kinase (Phosphorylating) (EC 2.7.1.49), encoded by gva:HMPREF0424_1159.
- 4-Amino-5-phosphomethyl-2-methylpyrimidine + ATP <-> 4-Amino-2-methyl-5-diphosphomethylpyrimidine + ADP in the cytosol. Hydroxymethylpyrimidine Phosphokinase (EC 2.7.4.7), encoded by gva:HMPREF0424_1159.
- Glycine -> Iminoglycine + 2 H+ in the cytosol. glycine oxidase (EC 1.4.3.19), encoded by gva:HMPREF0424_1286.
- Thiamine phosphate + H2O -> Thiamin + Phosphate + H+ in the cytosol. Rxnqt-4191.D (EC 3.1.3.-, 3.1.3.100, 3.1.3.2), encoded by psuu:Psuf_007680.
- ATP + Thiamin <-> AMP + TPP + H+ in the cytosol. Thiamine Pyrophosphokinase (EC 2.7.6.2), encoded by gva:HMPREF0424_0473.
- TPP + H2O <-> Phosphate + H+ + Thiamine phosphate in the cytosol. Thiamin Diphosphate Phosphohydrolase (EC 3.6.1.15), encoded by psuu:Psuf_007680.